# Biosynthesis of cofactors - Staphylococcus xylosus C2a
KEGG pathway sxo01240
Organism: Staphylococcus xylosus C2a (Prokaryotes > Bacteria > Bacilli > Staphylococcus)
Genes are placed on KEGG's reference pathway by orthology. The organism may not use every step.
Class: Pathway map

Riboflavin biosynthesis, plants and bacteria, GTP => riboflavin/FMN/FAD (module M00125, complete in this genome):
Step 1: GTP => 2,5-Diamino-6-(5-phospho-D-ribosylamino)pyrimidin-4(3H)-one. GTP + 4 H2O <=> Formate + 2,5-Diamino-6-(5-phospho-D-ribosylamino)pyrimidin-4(3H)-one + 2 Orthophosphate (R00425, EC 3.5.4.25). Catalysed by 3,4-dihydroxy 2-butanone 4-phosphate synthase / GTP cyclohydrolase II: ribBA (SXYL_01099).
Step 2: 2,5-Diamino-6-(5-phospho-D-ribosylamino)pyrimidin-4(3H)-one => 5-Amino-6-(5'-phosphoribosylamino)uracil. 2,5-Diamino-6-(5-phospho-D-ribosylamino)pyrimidin-4(3H)-one + H2O <=> 5-Amino-6-(5'-phosphoribosylamino)uracil + Ammonia (R03459, EC 3.5.4.26). Catalysed by diaminohydroxyphosphoribosylaminopyrimidine deaminase / 5-amino-6-(5-phosphoribosylamino)uracil reductase: ribD (SXYL_01097).
Step 3: 5-Amino-6-(5'-phosphoribosylamino)uracil => 5-Amino-6-(5'-phospho-D-ribitylamino)uracil. 5-Amino-6-(5'-phospho-D-ribitylamino)uracil + NADP+ <=> 5-Amino-6-(5'-phosphoribosylamino)uracil + NADPH + H+ (R03458, EC 1.1.1.193). Catalysed by diaminohydroxyphosphoribosylaminopyrimidine deaminase / 5-amino-6-(5-phosphoribosylamino)uracil reductase: ribD.
Step 4: 5-Amino-6-(5'-phospho-D-ribitylamino)uracil => 5-Amino-6-(1-D-ribitylamino)uracil. 5-Amino-6-(5'-phospho-D-ribitylamino)uracil + H2O <=> 5-Amino-6-(1-D-ribitylamino)uracil + Orthophosphate (R07280, EC 3.1.3.104). Catalysed by 5-amino-6-(5-phospho-D-ribitylamino)uracil phosphatase: SXYL_01949.
Step 5: New starting compound: D-Ribulose 5-phosphate => L-3,4-Dihydroxybutan-2-one 4-phosphate. D-Ribulose 5-phosphate <=> L-3,4-Dihydroxybutan-2-one 4-phosphate + Formate (R07281, EC 4.1.99.12). Catalysed by 3,4-dihydroxy 2-butanone 4-phosphate synthase / GTP cyclohydrolase II: ribBA.
Step 6: 5-Amino-6-(1-D-ribitylamino)uracil + L-3,4-Dihydroxybutan-2-one 4-phosphate => 6,7-Dimethyl-8-(D-ribityl)lumazine. 5-Amino-6-(1-D-ribitylamino)uracil + L-3,4-Dihydroxybutan-2-one 4-phosphate <=> 6,7-Dimethyl-8-(D-ribityl)lumazine + 2 H2O + Orthophosphate (R04457, EC 2.5.1.78). Catalysed by 6,7-dimethyl-8-ribityllumazine synthase: ribH (SXYL_01100).
Step 7: 6,7-Dimethyl-8-(D-ribityl)lumazine => Riboflavin. 2 6,7-Dimethyl-8-(D-ribityl)lumazine <=> Riboflavin + 5-Amino-6-(1-D-ribitylamino)uracil (R00066, EC 2.5.1.9). Catalysed by riboflavin synthase: ribE (SXYL_01098).
Step 8: Riboflavin => FMN. ATP + Riboflavin <=> ADP + FMN (R00549, EC 2.7.1.26). Catalysed by riboflavin kinase / FMN adenylyltransferase: SXYL_01610.
Step 9: FMN => FAD. ATP + FMN <=> Diphosphate + FAD (R00161, EC 2.7.7.2). Catalysed by riboflavin kinase / FMN adenylyltransferase: SXYL_01610.

Menaquinone biosynthesis, chorismate (+ polyprenyl-PP) => menaquinol (module M00116, complete in this genome):
Step 1: Chorismate <=> Isochorismate (R01717, EC 5.4.4.2). Catalysed by menaquinone-specific isochorismate synthase: menF (SXYL_01893).
Step 2: Isochorismate => 2-Succinyl-5-enolpyruvyl-6-hydroxy-3-cyclohexene-1-carboxylate. Isochorismate + 2-Oxoglutarate <=> 2-Succinyl-5-enolpyruvyl-6-hydroxy-3-cyclohexene-1-carboxylate + CO2 (R08165, EC 2.2.1.9). Catalysed by 2-succinyl-5-enolpyruvyl-6-hydroxy-3-cyclohexene-1-carboxylate synthase: menD (SXYL_01892).
Step 3: 2-Succinyl-5-enolpyruvyl-6-hydroxy-3-cyclohexene-1-carboxylate => (1R,6R)-6-Hydroxy-2-succinylcyclohexa-2,4-diene-1-carboxylate. 2-Succinyl-5-enolpyruvyl-6-hydroxy-3-cyclohexene-1-carboxylate <=> (1R,6R)-6-Hydroxy-2-succinylcyclohexa-2,4-diene-1-carboxylate + Pyruvate (R08166, EC 4.2.99.20). Catalysed by 2-succinyl-6-hydroxy-2,4-cyclohexadiene-1-carboxylate synthase: menH (SXYL_01891).
Step 4: (1R,6R)-6-Hydroxy-2-succinylcyclohexa-2,4-diene-1-carboxylate => 2-Succinylbenzoate. 2-Succinylbenzoate + H2O <=> (1R,6R)-6-Hydroxy-2-succinylcyclohexa-2,4-diene-1-carboxylate (R04031, EC 4.2.1.113). Catalysed by o-succinylbenzoate synthase: menC (SXYL_01080).
Step 5: 2-Succinylbenzoate => 2-Succinylbenzoyl-CoA. ATP + 2-Succinylbenzoate + CoA <=> AMP + Diphosphate + 2-Succinylbenzoyl-CoA (R04030, EC 6.2.1.26). Catalysed by o-succinylbenzoate---CoA ligase: menE (SXYL_01079).
Step 6: 2-Succinylbenzoyl-CoA => 1,4-Dihydroxy-2-naphthoyl-CoA. 2-Succinylbenzoyl-CoA <=> 1,4-Dihydroxy-2-naphthoyl-CoA + H2O (R07263, EC 4.1.3.36). Catalysed by naphthoate synthase: menB (SXYL_01890).
Step 7: 1,4-Dihydroxy-2-naphthoyl-CoA => 1,4-Dihydroxy-2-naphthoate. 1,4-Dihydroxy-2-naphthoyl-CoA + H2O <=> 1,4-Dihydroxy-2-naphthoate + CoA (R07262, EC 3.1.2.28). Catalysed by 1,4-dihydroxy-2-naphthoyl-CoA hydrolase: SXYL_01978.
Step 8: 1,4-Dihydroxy-2-naphthoate + all-trans-Polyprenyl diphosphate => Demethylmenaquinol. all-trans-Polyprenyl diphosphate + 1,4-Dihydroxy-2-naphthoate <=> Demethylmenaquinol + Diphosphate + CO2 (R10757, EC 2.5.1.74). Catalysed by 1,4-dihydroxy-2-naphthoate polyprenyltransferase: menA (SXYL_01894).
Step 9: Demethylmenaquinol => Menaquinol. Demethylmenaquinol + S-Adenosyl-L-methionine <=> Menaquinol + S-Adenosyl-L-homocysteine (R09736, EC 2.1.1.163). Catalysed by demethylmenaquinone methyltransferase / 2-methoxy-6-polyprenyl-1,4-benzoquinol methylase: ubiE (SXYL_01380).

Heme biosynthesis, bacteria, glutamyl-tRNA => coproporphyrin III => heme (module M00926, complete in this genome):
Step 1: L-Glutamyl-tRNA(Glu) => (S)-4-Amino-5-oxopentanoate. L-Glutamyl-tRNA(Glu) + NADPH + H+ <=> (S)-4-Amino-5-oxopentanoate + tRNA(Glu) + NADP+ (R04109, EC 1.2.1.70). Catalysed by glutamyl-tRNA reductase: hemA (SXYL_01194).
Step 2: (S)-4-Amino-5-oxopentanoate => 5-Aminolevulinate. 5-Aminolevulinate <=> (S)-4-Amino-5-oxopentanoate (R02272, EC 5.4.3.8). Catalysed by glutamate-1-semialdehyde 2,1-aminomutase: hemL2 (SXYL_00972), hemL1 (SXYL_01199).
Step 3: 5-Aminolevulinate => Porphobilinogen. 2 5-Aminolevulinate <=> Porphobilinogen + 2 H2O (R00036, EC 4.2.1.24). Catalysed by porphobilinogen synthase: hemB (SXYL_01198).
Step 4: Porphobilinogen => Hydroxymethylbilane. 4 Porphobilinogen + H2O <=> Hydroxymethylbilane + 4 Ammonia (R00084, EC 2.5.1.61). Catalysed by hydroxymethylbilane synthase: hemC (SXYL_01196).
Step 5: Hydroxymethylbilane => Uroporphyrinogen III. Hydroxymethylbilane <=> Uroporphyrinogen III + H2O (R03165, EC 4.2.1.75). Catalysed by uroporphyrinogen-III synthase: hemD (SXYL_01197).
Step 6: Uroporphyrinogen III => Coproporphyrinogen III. Uroporphyrinogen III <=> Coproporphyrinogen III + 4 CO2 (R03197, EC 4.1.1.37). Catalysed by uroporphyrinogen decarboxylase: hemE (SXYL_01039).
Step 7: Coproporphyrinogen III => Coproporphyrin III. Coproporphyrinogen III + 3 Oxygen <=> Coproporphyrin III + 3 Hydrogen peroxide (R04178, EC 1.3.3.15). Catalysed by protoporphyrinogen/coproporphyrinogen III oxidase: hemG (SXYL_01041).
Step 8: Coproporphyrin III => Fe-coproporphyrin III. Fe-coproporphyrin III + 2 H+ <=> Coproporphyrin III + Fe2+ (R11329, EC 4.99.1.9). Catalysed by protoporphyrin/coproporphyrin ferrochelatase: hemH (SXYL_01040).
Step 9: Fe-coproporphyrin III => Heme. Fe-coproporphyrin III + 2 Hydrogen peroxide <=> Heme + 2 CO2 + 4 H2O (R11522, EC 1.3.98.5). Catalysed by hydrogen peroxide-dependent heme synthase: SXYL_02261.

Siroheme biosynthesis, glutamyl-tRNA => siroheme (module M00846, complete in this genome):
Step 1: L-Glutamyl-tRNA(Glu) => (S)-4-Amino-5-oxopentanoate. Reaction R04109 (hemA), as in step 1 of module M00926.
Step 2: (S)-4-Amino-5-oxopentanoate => 5-Aminolevulinate. Reaction R02272 (hemL2, hemL1), as in step 2 of module M00926.
Step 3: 5-Aminolevulinate => Porphobilinogen. Reaction R00036 (hemB), as in step 3 of module M00926.
Step 4: Porphobilinogen => Hydroxymethylbilane. Reaction R00084 (hemC), as in step 4 of module M00926.
Step 5: Hydroxymethylbilane => Uroporphyrinogen III. Reaction R03165 (hemD), as in step 5 of module M00926.
Step 6: Uroporphyrinogen III => Precorrin 2. 2 S-Adenosyl-L-methionine + Uroporphyrinogen III <=> 2 S-Adenosyl-L-homocysteine + Precorrin 2 (R03194, EC 2.1.1.107). Catalysed by uroporphyrin-III C-methyltransferase: sirB (SXYL_00536), cobA (SXYL_02635).
Step 7: Precorrin 2 => Sirohydrochlorin. Precorrin 2 + NAD+ <=> Sirohydrochlorin + NADH + H+ (R03947, EC 1.3.1.76). Catalysed by precorrin-2 dehydrogenase: sirA (SXYL_00533), SXYL_02633.
Step 8: Sirohydrochlorin => Siroheme. Siroheme + 2 H+ <=> Fe2+ + Sirohydrochlorin (R02864, EC 4.99.1.4). Catalysed by sirohydrochlorin ferrochelatase: SXYL_02634.

Tetrahydrofolate biosynthesis, GTP => THF (module M00126, complete in this genome):
Step 1: GTP => Formamidopyrimidine nucleoside triphosphate. GTP + H2O <=> Formamidopyrimidine nucleoside triphosphate (R00428, EC 3.5.4.16). Catalysed by GTP cyclohydrolase IB: folE2 (SXYL_02295).
Step 2: Formamidopyrimidine nucleoside triphosphate => 2,5-Diaminopyrimidine nucleoside triphosphate. Formamidopyrimidine nucleoside triphosphate + H2O <=> 2,5-Diaminopyrimidine nucleoside triphosphate + Formate (R05046, EC 3.5.4.16). Catalysed by GTP cyclohydrolase IB: folE2.
Step 3: 2,5-Diaminopyrimidine nucleoside triphosphate <=> 2,5-Diamino-6-(5'-triphosphoryl-3',4'-trihydroxy-2'-oxopentyl)-amino-4-oxopyrimidine (R05048, EC 3.5.4.16). Catalysed by GTP cyclohydrolase IB: folE2.
Step 4: 2,5-Diamino-6-(5'-triphosphoryl-3',4'-trihydroxy-2'-oxopentyl)-amino-4-oxopyrimidine => 7,8-Dihydroneopterin 3'-triphosphate. 7,8-Dihydroneopterin 3'-triphosphate + H2O <=> 2,5-Diamino-6-(5'-triphosphoryl-3',4'-trihydroxy-2'-oxopentyl)-amino-4-oxopyrimidine (R04639, EC 3.5.4.16). Catalysed by GTP cyclohydrolase IB: folE2.
Step 5: 7,8-Dihydroneopterin 3'-triphosphate => Dihydroneopterin phosphate. Reaction R04638. No gene is listed for this step.
Step 6: Dihydroneopterin phosphate => 7,8-Dihydroneopterin. Reaction R04621. No gene is listed for this step.
* Alternative to steps 5-6: 7,8-Dihydroneopterin 3'-triphosphate => 7,8-Dihydroneopterin. 7,8-Dihydroneopterin 3'-triphosphate + 3 H2O <=> 7,8-Dihydroneopterin + 3 Orthophosphate (R04620, EC 3.1.3.1). Catalysed by alkaline phosphatase: phoB (SXYL_00635).
Step 7: 7,8-Dihydroneopterin => 6-(Hydroxymethyl)-7,8-dihydropterin. 7,8-Dihydroneopterin <=> Glycolaldehyde + 6-(Hydroxymethyl)-7,8-dihydropterin (R03504, EC 4.1.2.25). Catalysed by 7,8-dihydroneopterin aldolase/epimerase/oxygenase: folB (SXYL_02415).
Step 8: 6-(Hydroxymethyl)-7,8-dihydropterin => 6-Hydroxymethyl-7,8-dihydropterin diphosphate. ATP + 6-(Hydroxymethyl)-7,8-dihydropterin <=> AMP + 6-Hydroxymethyl-7,8-dihydropterin diphosphate (R03503, EC 2.7.6.3). Catalysed by 2-amino-4-hydroxy-6-hydroxymethyldihydropteridine diphosphokinase: folK (SXYL_02414).
Step 9: From the product of step 7: 6-(Hydroxymethyl)-7,8-dihydropterin => Dihydropteroate. 6-(Hydroxymethyl)-7,8-dihydropterin + 4-Aminobenzoate <=> Dihydropteroate + H2O (R03066, EC 2.5.1.15). Catalysed by dihydropteroate synthase: folP (SXYL_02416).
Step 10: From the product of step 8: 6-Hydroxymethyl-7,8-dihydropterin diphosphate => Dihydropteroate. 6-Hydroxymethyl-7,8-dihydropterin diphosphate + 4-Aminobenzoate <=> Diphosphate + Dihydropteroate (R03067, EC 2.5.1.15). Catalysed by dihydropteroate synthase: folP.
Step 11: Dihydropteroate => Dihydrofolate. ATP + Dihydropteroate + L-Glutamate <=> ADP + Orthophosphate + Dihydrofolate (R02237, EC 6.3.2.12, 6.3.2.17). Catalysed by dihydrofolate synthase / folylpolyglutamate synthase: folC (SXYL_01203).
Step 12: Dihydrofolate <=> Tetrahydrofolate. Tetrahydrofolate + NAD+ <=> Dihydrofolate + NADH + H+ (R00936, EC 1.5.1.3). Catalysed by dihydrofolate reductase: folA (SXYL_01417). Alternatively: Tetrahydrofolate + NADP+ <=> Dihydrofolate + NADPH + H+ (R00939, EC 1.5.1.3). Catalysed by dihydrofolate reductase: folA.

Pyrimidine ribonucleotide biosynthesis, UMP => UDP/UTP,CDP/CTP (module M00052, complete in this genome):
Step 1: UMP <=> UDP. ATP + UMP <=> ADP + UDP (R00158, EC 2.7.4.22). Catalysed by uridylate kinase: pyrH (SXYL_01626).
Step 2: UDP <=> UTP. ATP + UDP <=> ADP + UTP (R00156, EC 2.7.4.6). Catalysed by nucleoside-diphosphate kinase: ndk (SXYL_01382).
Step 3: UTP => CTP. ATP + UTP + Ammonia <=> ADP + Orthophosphate + CTP (R00571, EC 6.3.4.2). Catalysed by CTP synthase: pyrG (SXYL_00807). Alternatively: ATP + UTP + L-Glutamine + H2O <=> ADP + Orthophosphate + CTP + L-Glutamate (R00573, EC 6.3.4.2). Catalysed by CTP synthase: pyrG.
Step 4: CTP <=> CDP. ATP + CDP <=> ADP + CTP (R00570, EC 2.7.4.6). Catalysed by nucleoside-diphosphate kinase: ndk.

Pantothenate biosynthesis, valine/L-aspartate => pantothenate (module M00119, complete in this genome):
Step 1: L-Valine <=> 3-Methyl-2-oxobutanoic acid. L-Valine + 2-Oxoglutarate <=> 3-Methyl-2-oxobutanoic acid + L-Glutamate (R01214, EC 2.6.1.42). Catalysed by branched-chain amino acid aminotransferase: ilvE (SXYL_02307).
Step 2: 3-Methyl-2-oxobutanoic acid => 2-Dehydropantoate. 5,10-Methylenetetrahydrofolate + 3-Methyl-2-oxobutanoic acid + H2O <=> Tetrahydrofolate + 2-Dehydropantoate (R01226, EC 2.1.2.11). Catalysed by 3-methyl-2-oxobutanoate hydroxymethyltransferase: panB (SXYL_00168).
Step 3: 2-Dehydropantoate => (R)-Pantoate. (R)-Pantoate + NADP+ <=> 2-Dehydropantoate + NADPH + H+ (R02472, EC 1.1.1.169). Catalysed by 2-dehydropantoate 2-reductase: SXYL_00167, SXYL_00273.
Step 4: New starting compound: L-Aspartate => beta-Alanine. L-Aspartate <=> beta-Alanine + CO2 (R00489, EC 4.1.1.11). Catalysed by aspartate 1-decarboxylase: panD (SXYL_01002).
Step 5: (R)-Pantoate + beta-Alanine => Pantothenate. ATP + (R)-Pantoate + beta-Alanine <=> AMP + Diphosphate + Pantothenate (R02473, EC 6.3.2.1). Catalysed by pantoate--beta-alanine ligase: panC (SXYL_00169).

Coenzyme A biosynthesis, pantothenate => CoA (module M00120, complete in this genome):
Step 1: Pantothenate => D-4'-Phosphopantothenate. ATP + Pantothenate <=> ADP + D-4'-Phosphopantothenate (R03018, EC 2.7.1.33). Catalysed by type II pantothenate kinase: coaW (SXYL_00803).
Step 2: D-4'-Phosphopantothenate => (R)-4'-Phosphopantothenoyl-L-cysteine. CTP + D-4'-Phosphopantothenate + L-Cysteine <=> CMP + Diphosphate + (R)-4'-Phosphopantothenoyl-L-cysteine (R04231, EC 6.3.2.5). Catalysed by phosphopantothenoylcysteine decarboxylase / phosphopantothenate---cysteine ligase: SXYL_01677.
Step 3: (R)-4'-Phosphopantothenoyl-L-cysteine => Pantetheine 4'-phosphate. (R)-4'-Phosphopantothenoyl-L-cysteine <=> Pantetheine 4'-phosphate + CO2 (R03269, EC 4.1.1.36). Catalysed by phosphopantothenoylcysteine decarboxylase / phosphopantothenate---cysteine ligase: SXYL_01677.
Step 4: Pantetheine 4'-phosphate => Dephospho-CoA. ATP + Pantetheine 4'-phosphate <=> Diphosphate + Dephospho-CoA (R03035, EC 2.7.7.3). Catalysed by pantetheine-phosphate adenylyltransferase: coaD (SXYL_01810).
Step 5: Dephospho-CoA => CoA. ATP + Dephospho-CoA <=> ADP + CoA (R00130, EC 2.7.1.24). Catalysed by dephospho-CoA kinase: coaE (SXYL_01178).

Molybdenum cofactor biosynthesis, GTP => molybdenum cofactor (module M00880, complete in this genome):
Step 1: GTP => (8S)-3',8-Cyclo-7,8-dihydroguanosine 5'-triphosphate. GTP + S-Adenosyl-L-methionine + Reduced acceptor <=> (8S)-3',8-Cyclo-7,8-dihydroguanosine 5'-triphosphate + 5'-Deoxyadenosine + L-Methionine + Acceptor (R09394, EC 4.1.99.22). Catalysed by GTP 3',8-cyclase: moaA (SXYL_00687).
Step 2: (8S)-3',8-Cyclo-7,8-dihydroguanosine 5'-triphosphate => Precursor Z. (8S)-3',8-Cyclo-7,8-dihydroguanosine 5'-triphosphate + H2O <=> Precursor Z + Diphosphate (R11372, EC 4.6.1.17). Catalysed by cyclic pyranopterin monophosphate synthase: moaC (SXYL_00681).
Step 3: Precursor Z => Molybdopterin. Precursor Z + 2 Thiocarboxy-[sulfur-carrier protein] <=> Molybdopterin + 2 Sulfur-carrier protein (R09395, EC 2.8.1.12). Catalysed by molybdopterin synthase catalytic subunit: moaE (SXYL_00684).
Step 4: Molybdopterin => Adenylated molybdopterin. ATP + Molybdopterin <=> Diphosphate + Adenylated molybdopterin (R09726, EC 2.7.7.75). Catalysed by molybdopterin adenylyltransferase: moaB (SXYL_00680).
Step 5: Adenylated molybdopterin => Molybdoenzyme molybdenum cofactor. Adenylated molybdopterin + Molybdate <=> Molybdoenzyme molybdenum cofactor + AMP + H2O (R09735, EC 2.10.1.1). Catalysed by molybdopterin molybdotransferase: moeA (SXYL_00682).

Adenine ribonucleotide biosynthesis, IMP => ADP,ATP (module M00049, complete in this genome):
Step 1: IMP => N6-(1,2-Dicarboxyethyl)-AMP. GTP + IMP + L-Aspartate <=> GDP + Orthophosphate + N6-(1,2-Dicarboxyethyl)-AMP (R01135, EC 6.3.4.4). Catalysed by adenylosuccinate synthase: purA (SXYL_00017).
Step 2: N6-(1,2-Dicarboxyethyl)-AMP => AMP. N6-(1,2-Dicarboxyethyl)-AMP <=> Fumarate + AMP (R01083, EC 4.3.2.2). Catalysed by adenylosuccinate lyase: purB (SXYL_00928).
Step 3: AMP => ADP. ATP + AMP <=> 2 ADP (R00127, EC 2.7.4.3). Catalysed by adenylate kinase: adk (SXYL_00726).
Step 4: ADP => ATP. ATP + NDP <=> ADP + Nucleoside triphosphate (R00331, EC 2.7.4.6). Catalysed by nucleoside-diphosphate kinase: ndk.

C1-unit interconversion, prokaryotes (module M00140, complete in this genome):
Step 1: Tetrahydrofolate => 5,10-Methylenetetrahydrofolate. 5,10-Methylenetetrahydrofolate + Glycine + H2O <=> Tetrahydrofolate + L-Serine (R00945, EC 2.1.2.1). Catalysed by glycine hydroxymethyltransferase: glyA (SXYL_00820).
Step 2: 5,10-Methylenetetrahydrofolate <=> 5,10-Methenyltetrahydrofolate. 5,10-Methylenetetrahydrofolate + NADP+ <=> 5,10-Methenyltetrahydrofolate + NADPH (R01220, EC 1.5.1.5). Catalysed by methylenetetrahydrofolate dehydrogenase (NADP+) / methenyltetrahydrofolate cyclohydrolase: folD (SXYL_01872).
Step 3: 5,10-Methenyltetrahydrofolate <=> 10-Formyltetrahydrofolate. 5,10-Methenyltetrahydrofolate + H2O <=> 10-Formyltetrahydrofolate + H+ (R01655, EC 3.5.4.9). Catalysed by methylenetetrahydrofolate dehydrogenase (NADP+) / methenyltetrahydrofolate cyclohydrolase: folD.
Step 4: 10-Formyltetrahydrofolate => Tetrahydrofolate. Tetrahydrofolate + Formate + ATP <=> ADP + Orthophosphate + 10-Formyltetrahydrofolate (R00943, EC 6.3.4.3). Catalysed by formate--tetrahydrofolate ligase: fhs (SXYL_01133).

Lipoic acid biosynthesis, animals and bacteria, octanoyl-ACP => dihydrolipoyl-H => dihydrolipoyl-E2 (module M00883, complete in this genome):
Step 1: Octanoyl-[acp] => [Glycine cleavage system H]-N6-octanoyl-L-lysine. Octanoyl-[acp] + Glycine cleavage system H <=> [Glycine cleavage system H]-N6-octanoyl-L-lysine + Acyl-carrier protein (R12428, EC 2.3.1.181). Catalysed by lipoyl(octanoyl) transferase: lipM (SXYL_01321).
Step 2: [Glycine cleavage system H]-N6-octanoyl-L-lysine => Dihydrolipoylprotein. [Glycine cleavage system H]-N6-octanoyl-L-lysine + [Fe-S] cluster scaffold protein carrying a [4Fe-4S]2+ cluster + 2 S-Adenosyl-L-methionine + 2 Reduced [2Fe-2S] ferredoxin + 8 H+ <=> Dihydrolipoylprotein + [Fe-S] cluster scaffold protein + 2 Hydrogen sulfide + 4 Fe2+ + 2 L-Methionine + 2 5'-Deoxyadenosine + 2 Oxidized [2Fe-2S] ferredoxin (R12424, EC 2.8.1.8). Catalysed by lipoyl synthase: lipA (SXYL_01997).
Step 3: Dihydrolipoylprotein => Enzyme N6-(dihydrolipoyl)lysine. Dihydrolipoylprotein + Lipoyl-carrier protein E2 <=> Glycine cleavage system H + Enzyme N6-(dihydrolipoyl)lysine (R12432, EC 2.3.1.204). Catalysed by lipoyl-[GcvH]:protein N-lipoyltransferase: lipL (SXYL_02259).

Heme biosynthesis, plants and bacteria, glutamate => heme (module M00121, partly present):
Step 1: L-Glutamate => L-Glutamyl-tRNA(Glu). tRNA(Glu) + L-Glutamate + ATP <=> L-Glutamyl-tRNA(Glu) + Diphosphate + AMP (R05578, EC 6.1.1.24). Catalysed by nondiscriminating glutamyl-tRNA synthetase: gltX (SXYL_02393).
Step 2: L-Glutamyl-tRNA(Glu) => (S)-4-Amino-5-oxopentanoate. Reaction R04109 (hemA), as in step 1 of module M00926.
Step 3: (S)-4-Amino-5-oxopentanoate => 5-Aminolevulinate. Reaction R02272 (hemL2, hemL1), as in step 2 of module M00926.
Step 4: 5-Aminolevulinate => Porphobilinogen. Reaction R00036 (hemB), as in step 3 of module M00926.
Step 5: Porphobilinogen => Hydroxymethylbilane. Reaction R00084 (hemC), as in step 4 of module M00926.
Step 6: Hydroxymethylbilane => Uroporphyrinogen III. Reaction R03165 (hemD), as in step 5 of module M00926.
Step 7: Uroporphyrinogen III => Coproporphyrinogen III. Reaction R03197 (hemE), as in step 6 of module M00926.
Step 8: Coproporphyrinogen III => Protoporphyrinogen IX. Reaction R03220 or R06895. No gene is listed for this step.
Step 9: Protoporphyrinogen IX => Protoporphyrin. Protoporphyrinogen IX + 3 Oxygen <=> Protoporphyrin + 3 Hydrogen peroxide (R03222, EC 1.3.3.4). Catalysed by protoporphyrinogen/coproporphyrinogen III oxidase: hemG.
Step 10: Protoporphyrin => Heme. Protoporphyrin + Fe2+ <=> Heme + 2 H+ (R00310, EC 4.98.1.1). Catalysed by protoporphyrin/coproporphyrin ferrochelatase: hemH.

Pimeloyl-ACP biosynthesis, BioC-BioH pathway, malonyl-ACP => pimeloyl-ACP (module M00572, partly present):
Step 1: Malonyl-[acyl-carrier protein] => Malonyl-[acp] methyl ester. Reaction R09543. No gene is listed for this step.
Step 2: Malonyl-[acp] methyl ester => 3-Ketoglutaryl-[acp] methyl ester. Malonyl-[acp] methyl ester + Malonyl-[acyl-carrier protein] <=> 3-Ketoglutaryl-[acp] methyl ester + CO2 + Acyl-carrier protein (R10115, EC 2.3.1.179). Catalysed by 3-oxoacyl-[acyl-carrier-protein] synthase II: fabF (SXYL_01943).
Step 3: 3-Ketoglutaryl-[acp] methyl ester => 3-Hydroxyglutaryl-[acp] methyl ester. 3-Ketoglutaryl-[acp] methyl ester + NADPH + H+ <=> 3-Hydroxyglutaryl-[acp] methyl ester + NADP+ (R10116, EC 1.1.1.100). Catalysed by 3-oxoacyl-[acyl-carrier protein] reductase: SXYL_01602, SXYL_01646, fabG (SXYL_01654).
Step 4: 3-Hydroxyglutaryl-[acp] methyl ester => Enoylglutaryl-[acp] methyl ester. 3-Hydroxyglutaryl-[acp] methyl ester <=> Enoylglutaryl-[acp] methyl ester + H2O (R10117, EC 4.2.1.59). Catalysed by 3-hydroxyacyl-[acyl-carrier-protein] dehydratase: fabZ (SXYL_00834).
Step 5: Enoylglutaryl-[acp] methyl ester => Glutaryl-[acp] methyl ester. Enoylglutaryl-[acp] methyl ester + NADPH + H+ <=> Glutaryl-[acp] methyl ester + NADP+ (R10118, EC 1.3.1.10). Catalysed by enoyl-[acyl-carrier protein] reductase I: fabI (SXYL_01921).
Step 6: Glutaryl-[acp] methyl ester => 3-Ketopimeloyl-[acp] methyl ester. Glutaryl-[acp] methyl ester + Malonyl-[acyl-carrier protein] <=> 3-Ketopimeloyl-[acp] methyl ester + CO2 + Acyl-carrier protein (R10119, EC 2.3.1.179). Catalysed by 3-oxoacyl-[acyl-carrier-protein] synthase II: fabF.
Step 7: 3-Ketopimeloyl-[acp] methyl ester => 3-Hydroxypimeloyl-[acp] methyl ester. 3-Ketopimeloyl-[acp] methyl ester + NADPH + H+ <=> 3-Hydroxypimeloyl-[acp] methyl ester + NADP+ (R10120, EC 1.1.1.100). Catalysed by 3-oxoacyl-[acyl-carrier protein] reductase: SXYL_01602, SXYL_01646, fabG.
Step 8: 3-Hydroxypimeloyl-[acp] methyl ester => Enoylpimeloyl-[acp] methyl ester. 3-Hydroxypimeloyl-[acp] methyl ester <=> Enoylpimeloyl-[acp] methyl ester + H2O (R10121, EC 4.2.1.59). Catalysed by 3-hydroxyacyl-[acyl-carrier-protein] dehydratase: fabZ.
Step 9: Enoylpimeloyl-[acp] methyl ester => Pimeloyl-[acyl-carrier protein] methyl ester. Enoylpimeloyl-[acp] methyl ester + NADPH + H+ <=> Pimeloyl-[acyl-carrier protein] methyl ester + NADP+ (R10122, EC 1.3.1.10). Catalysed by enoyl-[acyl-carrier protein] reductase I: fabI.
Step 10: Pimeloyl-[acyl-carrier protein] methyl ester => Pimeloyl-[acyl-carrier protein]. Reaction R09725. No gene is listed for this step.

Thiamine biosynthesis, prokaryotes, AIR (+ DXP/glycine) => TMP/TPP (module M00895, partly present):
Step 1: Sulfur-carrier protein => Adenylyl-[sulfur-carrier protein]. Sulfur-carrier protein + ATP <=> Adenylyl-[sulfur-carrier protein] + Diphosphate (R07459, EC 2.7.7.73). Catalysed by sulfur carrier protein ThiS adenylyltransferase: SXYL_00147.
Step 2: Adenylyl-[sulfur-carrier protein] => Thiocarboxy-[sulfur-carrier protein]. [Enzyme]-S-sulfanylcysteine + Adenylyl-[sulfur-carrier protein] + Reduced acceptor <=> AMP + Thiocarboxy-[sulfur-carrier protein] + [Enzyme]-cysteine + Acceptor (R07461, EC 2.8.1.4). Catalysed by tRNA uracil 4-sulfurtransferase: thiI (SXYL_01149).
Step 3: New starting compound: Glycine => Iminoglycine. Glycine + Oxygen <=> Iminoglycine + Hydrogen peroxide (R07463, EC 1.4.3.19). Catalysed by glycine oxidase: SXYL_00144.
Step 4: 1-Deoxy-D-xylulose 5-phosphate + Iminoglycine + Thiocarboxy-[sulfur-carrier protein] => 2-[(2R,5Z)-2-Carboxy-4-methylthiazol-5(2H)-ylidene]ethyl phosphate. 1-Deoxy-D-xylulose 5-phosphate + Iminoglycine + Thiocarboxy-[sulfur-carrier protein] <=> 2-[(2R,5Z)-2-Carboxy-4-methylthiazol-5(2H)-ylidene]ethyl phosphate + Sulfur-carrier protein + 2 H2O (R10247, EC 2.8.1.10). Catalysed by thiazole synthase: thiG (SXYL_00146).
Step 5: 2-[(2R,5Z)-2-Carboxy-4-methylthiazol-5(2H)-ylidene]ethyl phosphate <=> 2-(2-Carboxy-4-methylthiazol-5-yl)ethyl phosphate (R09977, EC 5.3.99.10). Catalysed by thiazole tautomerase (transcriptional regulator TenI): SXYL_00143.
Step 6: New starting compound: Aminoimidazole ribotide => 4-Amino-2-methyl-5-(phosphooxymethyl)pyrimidine. Aminoimidazole ribotide + S-Adenosyl-L-methionine <=> 4-Amino-2-methyl-5-(phosphooxymethyl)pyrimidine + 5'-Deoxyadenosine + L-Methionine + Formate + CO (R03472, EC 4.1.99.17). Catalysed by phosphomethylpyrimidine synthase: thiC (SXYL_02587).
Step 7: 4-Amino-2-methyl-5-(phosphooxymethyl)pyrimidine => 4-Amino-5-hydroxymethyl-2-methylpyrimidine diphosphate. ATP + 4-Amino-2-methyl-5-(phosphooxymethyl)pyrimidine <=> ADP + 4-Amino-5-hydroxymethyl-2-methylpyrimidine diphosphate (R04509, EC 2.7.4.7). Catalysed by hydroxymethylpyrimidine/phosphomethylpyrimidine kinase: thiD (SXYL_00839).
Step 8: 4-Amino-5-hydroxymethyl-2-methylpyrimidine diphosphate + 2-(2-Carboxy-4-methylthiazol-5-yl)ethyl phosphate => Thiamin monophosphate. 4-Amino-5-hydroxymethyl-2-methylpyrimidine diphosphate + 2-(2-Carboxy-4-methylthiazol-5-yl)ethyl phosphate <=> Thiamin monophosphate + Diphosphate + CO2 (R10712, EC 2.5.1.3). Catalysed by thiamine-phosphate pyrophosphorylase: thiE (SXYL_00841).
Step 9: Thiamin monophosphate => Thiamin diphosphate. Reaction R00617. No gene is listed for this step.

De novo pyrimidine biosynthesis, glutamine (+ PRPP) => UMP (module M00051, partly present):
Step 1: L-Glutamine => Carbamoyl phosphate. 2 ATP + L-Glutamine + HCO3- + H2O <=> 2 ADP + Orthophosphate + L-Glutamate + Carbamoyl phosphate (R00575, EC 6.3.5.5). Catalysed by carbamoyl-phosphate synthase large subunit: carB (SXYL_01686); carbamoyl-phosphate synthase small subunit: carA (SXYL_01687).
Step 2: Carbamoyl phosphate => N-Carbamoyl-L-aspartate. Carbamoyl phosphate + L-Aspartate <=> Orthophosphate + N-Carbamoyl-L-aspartate (R01397, EC 2.1.3.2). Catalysed by aspartate carbamoyltransferase catalytic subunit: pyrB (SXYL_01689).
Step 3: N-Carbamoyl-L-aspartate => (S)-Dihydroorotate. (S)-Dihydroorotate + H2O <=> N-Carbamoyl-L-aspartate (R01993, EC 3.5.2.3). Catalysed by dihydroorotase: pyrC (SXYL_01688).
Step 4: (S)-Dihydroorotate => Orotate. (S)-Dihydroorotate + Fumarate <=> Orotate + Succinate (R01867, EC 1.3.98.1). Catalysed by dihydroorotate dehydrogenase (fumarate): pyrD (SXYL_00310).
Step 5: Orotate + 5-Phospho-alpha-D-ribose 1-diphosphate => Orotidine 5'-phosphate. Orotidine 5'-phosphate + Diphosphate <=> Orotate + 5-Phospho-alpha-D-ribose 1-diphosphate (R01870, EC 2.4.2.10). Catalysed by orotate phosphoribosyltransferase: pyrE (SXYL_01684).
Step 6: Orotidine 5'-phosphate => UMP. Orotidine 5'-phosphate <=> UMP + CO2 (R00965, EC 4.1.1.23). Catalysed by orotidine-5'-phosphate decarboxylase: pyrF (SXYL_01685).

Further reactions:
* Sirohydrochlorin => Cobalt-sirohydrochlorin. Sirohydrochlorin + Cobalt ion <=> Cobalt-sirohydrochlorin + 2 H+ (R05807, EC 4.99.1.3). Catalysed by sirohydrochlorin cobaltochelatase: nirR (SXYL_00532).
* 2-Methoxy-6-all-trans-polyprenyl-1,4-benzoquinol => 5-Methoxy-2-methyl-3-(all-trans-polyprenyl)benzene-1,4-diol. S-Adenosyl-L-methionine + 2-Methoxy-6-all-trans-polyprenyl-1,4-benzoquinol <=> S-Adenosyl-L-homocysteine + 5-Methoxy-2-methyl-3-(all-trans-polyprenyl)benzene-1,4-diol (R09737, EC 2.1.1.201). Catalysed by demethylmenaquinone methyltransferase / 2-methoxy-6-polyprenyl-1,4-benzoquinol methylase: ubiE.
* Nicotinate D-ribonucleotide => Deamino-NAD+. ATP + Nicotinate D-ribonucleotide <=> Diphosphate + Deamino-NAD+ (R03005, EC 2.7.7.18). Catalysed by nicotinate-nucleotide adenylyltransferase: nadD (SXYL_01263).
* Deamino-NAD+ => NAD+. ATP + Deamino-NAD+ + Ammonia <=> AMP + Diphosphate + NAD+ (R00189, EC 6.3.1.5). Catalysed by NAD+ synthase: nadE (SXYL_00925).
* D-Fructose 6-phosphate => D-Mannose 6-phosphate. D-Mannose 6-phosphate <=> D-Fructose 6-phosphate (R00772, EC 5.3.1.8). Catalysed by mannose-6-phosphate isomerase: manA1 (SXYL_00279), manA2 (SXYL_00787).
* D-Glucose 1-phosphate => UDP-glucose. UTP + D-Glucose 1-phosphate <=> Diphosphate + UDP-glucose (R00289, EC 2.7.7.9). Catalysed by UTP--glucose-1-phosphate uridylyltransferase: gtaB2 (SXYL_02152).
* beta-D-Glucuronoside => D-Glucuronate. H2O + beta-D-Glucuronoside <=> D-Glucuronate + Alcohol (R01478, EC 3.2.1.31). Catalysed by beta-glucuronidase: gusA (SXYL_00445).
* Thiamin monophosphate => Thiamine. Thiamin monophosphate + H2O <=> Thiamine + Orthophosphate (R02135, EC 3.1.3.1). Catalysed by alkaline phosphatase: phoB.
* Thiamine => Thiamin diphosphate. ATP + Thiamine <=> AMP + Thiamin diphosphate (R00619, EC 2.7.6.2). Catalysed by thiamine pyrophosphokinase: SXYL_01665.
* Dethiobiotin => Biotin. Dethiobiotin + Sulfur donor + 2 S-Adenosyl-L-methionine + 2 e- + 2 H+ <=> Biotin + 2 L-Methionine + 2 5'-Deoxyadenosine (R01078, EC 2.8.1.6). Catalysed by biotin synthase: bioB (SXYL_02609).
* 3-Aminopropanal => beta-Alanine. 3-Aminopropanal + NAD+ + H2O <=> beta-Alanine + NADH + H+ (R00904, EC 1.2.1.3). Catalysed by aldehyde dehydrogenase (NAD+): SXYL_00811, SXYL_02614.
* [Lipoyl-carrier protein E2]-N6-octanoyl-L-lysine => Enzyme N6-(dihydrolipoyl)lysine. [Lipoyl-carrier protein E2]-N6-octanoyl-L-lysine + [Fe-S] cluster scaffold protein carrying a [4Fe-4S]2+ cluster + 2 S-Adenosyl-L-methionine + 2 Reduced [2Fe-2S] ferredoxin + 8 H+ <=> Enzyme N6-(dihydrolipoyl)lysine + [Fe-S] cluster scaffold protein + 2 Hydrogen sulfide + 4 Fe2+ + 2 L-Methionine + 2 5'-Deoxyadenosine + 2 Oxidized [2Fe-2S] ferredoxin (R12423, EC 2.8.1.8). Catalysed by lipoyl synthase: lipA.
* D-Ribose 5-phosphate + D-Glyceraldehyde 3-phosphate + L-Glutamine => Pyridoxal phosphate. D-Ribose 5-phosphate + D-Glyceraldehyde 3-phosphate + L-Glutamine <=> Pyridoxal phosphate + L-Glutamate + 3 H2O + Orthophosphate (R10089, EC 4.3.3.6). Catalysed by pyridoxal 5'-phosphate synthase pdxS subunit: pdxS (SXYL_02402); pyridoxal 5'-phosphate synthase pdxT subunit: pdxT (SXYL_02401).
* Chorismate => 4-Amino-4-deoxychorismate. Chorismate + L-Glutamine <=> 4-Amino-4-deoxychorismate + L-Glutamate (R01716, EC 2.6.1.85). Catalysed by para-aminobenzoate synthetase component II: SXYL_02138; para-aminobenzoate synthetase component I: SXYL_02137.
* 4-Amino-4-deoxychorismate => 4-Aminobenzoate. 4-Amino-4-deoxychorismate <=> 4-Aminobenzoate + Pyruvate (R05553, EC 4.1.3.38). Catalysed by 4-amino-4-deoxychorismate lyase: SXYL_02136.
* Heme => Heme O. Heme + H2O + trans,trans-Farnesyl diphosphate <=> Heme O + Diphosphate (R07411, EC 2.5.1.141). Catalysed by heme o synthase: ctaB (SXYL_01819).
* Heme O => Heme A. Heme O + H2O + 2 Acceptor <=> Heme A + 2 Reduced acceptor (R07412, EC 1.17.99.9). Catalysed by heme a synthase: ctaA (SXYL_01820).
* GTP => 7,8-Dihydroneopterin 3'-triphosphate. GTP + H2O <=> 7,8-Dihydroneopterin 3'-triphosphate + Formate (R00424, EC 3.5.4.16). Catalysed by GTP cyclohydrolase IB: folE2.
* 7,8-Dihydroneopterin 3'-triphosphate => 6-Pyruvoyltetrahydropterin. 7,8-Dihydroneopterin 3'-triphosphate <=> 6-Pyruvoyltetrahydropterin + Triphosphate (R04286, EC 4.2.3.12). Catalysed by 6-pyruvoyltetrahydropterin/6-carboxytetrahydropterin synthase: SXYL_00321, queD (SXYL_02140).
* 4-Methyl-5-(2-phosphooxyethyl)thiazole + 4-Amino-5-hydroxymethyl-2-methylpyrimidine diphosphate => Thiamin monophosphate. 4-Amino-5-hydroxymethyl-2-methylpyrimidine diphosphate + 4-Methyl-5-(2-phosphooxyethyl)thiazole <=> Diphosphate + Thiamin monophosphate (R03223, EC 2.5.1.3). Catalysed by thiamine-phosphate pyrophosphorylase: thiE.
* NAD+ => NADP+. ATP + NAD+ <=> ADP + NADP+ (R00104, EC 2.7.1.23). Catalysed by NAD+ kinase: nadK (SXYL_01925).
* Dihydrofolate <=> Folate. Dihydrofolate + NAD+ <=> Folate + NADH + H+ (R02235, EC 1.5.1.3). Catalysed by dihydrofolate reductase: folA.
* Folate => Tetrahydrofolate. Tetrahydrofolate + 2 NAD+ <=> Folate + 2 NADH + 2 H+ (R00937, EC 1.5.1.3). Catalysed by dihydrofolate reductase: folA.
* Tetrahydrofolate <=> THF-L-glutamate. ATP + Tetrahydrofolate + L-Glutamate <=> ADP + Orthophosphate + THF-L-glutamate (R00942, EC 6.3.2.17). Catalysed by dihydrofolate synthase / folylpolyglutamate synthase: folC.
* Folate => Tetrahydrofolate. Tetrahydrofolate + 2 NADP+ <=> Folate + 2 NADPH + 2 H+ (R00940, EC 1.5.1.3). Catalysed by dihydrofolate reductase: folA.
* Dihydrofolate <=> Folate. Dihydrofolate + NADP+ <=> Folate + NADPH + H+ (R02236, EC 1.5.1.3). Catalysed by dihydrofolate reductase: folA.
* Thiamine => 5-(2-Hydroxyethyl)-4-methylthiazole + 4-Amino-5-hydroxymethyl-2-methylpyrimidine. Thiamine + H2O <=> 4-Amino-5-hydroxymethyl-2-methylpyrimidine + 5-(2-Hydroxyethyl)-4-methylthiazole + H+ (R02133, EC 3.5.99.2). Catalysed by thiaminase (transcriptional activator TenA): tenA (SXYL_00838).
* 4-Amino-5-hydroxymethyl-2-methylpyrimidine => 4-Amino-2-methyl-5-(phosphooxymethyl)pyrimidine. ATP + 4-Amino-5-hydroxymethyl-2-methylpyrimidine <=> ADP + 4-Amino-2-methyl-5-(phosphooxymethyl)pyrimidine (R03471, EC 2.7.1.49). Catalysed by hydroxymethylpyrimidine/phosphomethylpyrimidine kinase: thiD.
* 5-(2-Hydroxyethyl)-4-methylthiazole => 4-Methyl-5-(2-phosphooxyethyl)thiazole. ATP + 5-(2-Hydroxyethyl)-4-methylthiazole <=> ADP + 4-Methyl-5-(2-phosphooxyethyl)thiazole (R04448, EC 2.7.1.50). Catalysed by hydroxyethylthiazole kinase: thiM (SXYL_00840).
* Enzyme N6-(dihydrolipoyl)lysine <=> Enzyme N6-(lipoyl)lysine. Enzyme N6-(dihydrolipoyl)lysine + NAD+ <=> Enzyme N6-(lipoyl)lysine + NADH + H+ (R07618, EC 1.8.1.4). Catalysed by dihydrolipoyl dehydrogenase: lpdA (SXYL_01337), pdhD (SXYL_01839).
* Pyridoxal <=> Pyridoxal phosphate. ATP + Pyridoxal <=> ADP + Pyridoxal phosphate (R00174, EC 2.7.1.35). Catalysed by pyridoxine kinase: SXYL_02268.
* L-Methionine => S-Adenosyl-L-methionine. Orthophosphate + Diphosphate + S-Adenosyl-L-methionine <=> ATP + L-Methionine + H2O (R00177, EC 2.5.1.6). Catalysed by S-adenosylmethionine synthetase: metK (SXYL_01084).
* Nicotinate => Nicotinate D-ribonucleotide. Nicotinate D-ribonucleotide + Diphosphate + ADP + Orthophosphate <=> Nicotinate + 5-Phospho-alpha-D-ribose 1-diphosphate + ATP + H2O + H+ (R01724, EC 6.3.4.21). Catalysed by nicotinate phosphoribosyltransferase: SXYL_00924.
* Pyridoxine <=> Pyridoxine phosphate. ATP + Pyridoxine <=> ADP + Pyridoxine phosphate (R01909, EC 2.7.1.35). Catalysed by pyridoxine kinase: SXYL_02268.
* L-Cysteine => [Enzyme]-S-sulfanylcysteine. [Enzyme]-cysteine + L-Cysteine <=> [Enzyme]-S-sulfanylcysteine + L-Alanine (R07460, EC 2.8.1.7). Catalysed by cysteine desulfurase: SXYL_01148, SXYL_01238.
* Octanoic acid => [Lipoyl-carrier protein E2]-N6-octanoyl-L-lysine. ATP + Octanoic acid + Lipoyl-carrier protein E2 <=> [Lipoyl-carrier protein E2]-N6-octanoyl-L-lysine + AMP + Diphosphate (R12429, EC 6.3.1.20). Catalysed by lipoate---protein ligase: SXYL_00194, SXYL_01905.
* 7,8-Dihydrobiopterin => Tetrahydrobiopterin. Tetrahydrobiopterin + NADP+ <=> 7,8-Dihydrobiopterin + NADPH + H+ (R11765, EC 1.5.1.3). Catalysed by dihydrofolate reductase: folA.
* THF-polyglutamate <=> THF-polyglutamate. ATP + THF-polyglutamate(n) + L-Glutamate <=> ADP + Orthophosphate + THF-polyglutamate(n+1) (R04241, EC 6.3.2.17). Catalysed by dihydrofolate synthase / folylpolyglutamate synthase: folC.

Modules complete in this genome:
* Riboflavin biosynthesis, plants and bacteria, GTP => riboflavin/FMN/FAD (M00125)
* Tetrahydrofolate biosynthesis, GTP => THF (M00126)
* Adenine ribonucleotide biosynthesis, IMP => ADP,ATP (M00049)
* Pyrimidine ribonucleotide biosynthesis, UMP => UDP/UTP,CDP/CTP (M00052)
* C1-unit interconversion, prokaryotes (M00140)
* Menaquinone biosynthesis, chorismate (+ polyprenyl-PP) => menaquinol (M00116)
* Pantothenate biosynthesis, valine/L-aspartate => pantothenate (M00119)
* Coenzyme A biosynthesis, pantothenate => CoA (M00120)
* Siroheme biosynthesis, glutamyl-tRNA => siroheme (M00846)
* Lipoic acid biosynthesis, animals and bacteria, octanoyl-ACP => dihydrolipoyl-H => dihydrolipoyl-E2 (M00883)
* Molybdenum cofactor biosynthesis, GTP => molybdenum cofactor (M00880)
* Heme biosynthesis, bacteria, glutamyl-tRNA => coproporphyrin III => heme (M00926)
* Pyridoxal phosphate biosynthesis, R5P + glyceraldehyde-3P + glutamine => pyridoxal-P (M00916)
